A KEGG organism pathway
Organism: Acinetobacter baumannii ACICU (Prokaryotes > Bacteria > other Gammaproteobacteria > Acinetobacter)
Derived from the reference map by orthology, which does not show that the pathway is active here.

## Reaction sequence 1
1. Acetyl-CoA + Oxaloacetate <=> Citrate. Citrate + CoA <=> Acetyl-CoA + H2O + Oxaloacetate (R00351, EC 2.3.3.1, 2.3.3.5). Catalysed by citrate synthase: ACICU_02961; 2-methylcitrate synthase: ACICU_00100.
2. Citrate <=> cis-Aconitate. Citrate <=> cis-Aconitate + H2O (R01325, EC 4.2.1.3). Catalysed by aconitate hydratase 2 / 2-methylisocitrate dehydratase: ACICU_02328; aconitate hydratase A / 2-methylisocitrate dehydratase: ACICU_00562.
3. cis-Aconitate <=> Isocitrate. Isocitrate <=> cis-Aconitate + H2O (R01900, EC 4.2.1.3). Catalysed by aconitate hydratase 2 / 2-methylisocitrate dehydratase: ACICU_02328; aconitate hydratase A / 2-methylisocitrate dehydratase: ACICU_00562.
4. Isocitrate => Glyoxylate. Isocitrate <=> Succinate + Glyoxylate (R00479, EC 4.1.3.1). Catalysed by isocitrate/methylisocitrate lyase: ACICU_00968.
5. Acetyl-CoA + Glyoxylate <=> (S)-Malate. (S)-Malate + CoA <=> Acetyl-CoA + H2O + Glyoxylate (R00472, EC 2.3.3.9). Catalysed by malate synthase: ACICU_01627.
6. (S)-Malate <=> Oxaloacetate. (S)-Malate + NAD+ <=> Oxaloacetate + NADH + H+ (R00342, EC 1.1.1.37). Catalysed by malate dehydrogenase: ACICU_03222.

## Further reactions
  Acetyl-CoA => Acetoacetyl-CoA. 2 Acetyl-CoA <=> CoA + Acetoacetyl-CoA (R00238, EC 2.3.1.9). Catalysed by acetyl-CoA C-acetyltransferase: ACICU_03100, ACICU_01767, ACICU_03091, ACICU_02254.
  Propanoyl-CoA => (S)-Methylmalonyl-CoA. ATP + Propanoyl-CoA + HCO3- <=> ADP + Orthophosphate + (S)-Methylmalonyl-CoA (R01859, EC 6.4.1.3). Catalysed by acetyl-CoA/propionyl-CoA/long-chain acyl-CoA carboxylase, biotin carboxylase, biotin carboxyl carrier protein: ACICU_01271.
  2-Phosphoglycolate => Glycolate. 2-Phosphoglycolate + H2O <=> Glycolate + Orthophosphate (R01334, EC 3.1.3.18). Catalysed by phosphoglycolate phosphatase: ACICU_00412, ACICU_00294, ACICU_00780, ACICU_03596.
  Hydrogen peroxide => Oxygen. 2 Hydrogen peroxide <=> Oxygen + 2 H2O (R00009, EC 1.11.1.6). Catalysed by catalase: ACICU_03582, ACICU_01934, ACICU_01426, ACICU_01356.
  Glycine => L-Serine. 5,10-Methylenetetrahydrofolate + Glycine + H2O <=> Tetrahydrofolate + L-Serine (R00945, EC 2.1.2.1). Catalysed by glycine hydroxymethyltransferase: ACICU_02507.
  Hydroxypyruvate => D-Glycerate. D-Glycerate + NAD+ <=> Hydroxypyruvate + NADH + H+ (R01388, EC 1.1.1.81). Catalysed by glyoxylate/hydroxypyruvate/2-ketogluconate reductase: ACICU_02449.
  Hydroxypyruvate => D-Glycerate. D-Glycerate + NADP+ <=> Hydroxypyruvate + NADPH + H+ (R01392, EC 1.1.1.79, 1.1.1.81). Catalysed by glyoxylate/hydroxypyruvate/2-ketogluconate reductase: ACICU_02449.
  Glycine => Ammonia. Glycine + Tetrahydrofolate + NAD+ <=> 5,10-Methylenetetrahydrofolate + Ammonia + CO2 + NADH + H+ (R01221, EC 1.4.1.27). Catalysed by dihydrolipoyl dehydrogenase: ACICU_03185, ACICU_02953, ACICU_01738; glycine cleavage system H protein: ACICU_01578.
  Glycolate <=> Glyoxylate. Glycolate + NADP+ <=> Glyoxylate + NADPH + H+ (R00465, EC 1.1.1.79). Catalysed by glyoxylate/hydroxypyruvate/2-ketogluconate reductase: ACICU_02449.
  L-Glutamate => L-Glutamine. ATP + L-Glutamate + Ammonia <=> ADP + Orthophosphate + L-Glutamine (R00253, EC 6.3.1.2). Catalysed by glutamine synthetase: ACICU_02550.
  Hydroxypyruvate <=> 2-Hydroxy-3-oxopropanoate (R01394, EC 5.3.1.22). Catalysed by hydroxypyruvate isomerase: ACICU_00576.
  D-Glycerate <=> 2-Hydroxy-3-oxopropanoate. D-Glycerate + NAD+ <=> 2-Hydroxy-3-oxopropanoate + NADH + H+ (R01745, EC 1.1.1.60). Catalysed by 2-hydroxy-3-oxopropionate reductase: ACICU_01881.
  D-Glycerate <=> 2-Hydroxy-3-oxopropanoate. D-Glycerate + NADP+ <=> 2-Hydroxy-3-oxopropanoate + NADPH + H+ (R01747, EC 1.1.1.60). Catalysed by 2-hydroxy-3-oxopropionate reductase: ACICU_01881.
  D-Glycerate => 2-Phospho-D-glycerate. D-Glycerate + ATP <=> 2-Phospho-D-glycerate + ADP (R08572, EC 2.7.1.165). Catalysed by glycerate 2-kinase: ACICU_02886.
  Acetate => Acetyl-CoA. ATP + Acetate + CoA <=> AMP + Diphosphate + Acetyl-CoA (R00235, EC 6.2.1.1). Catalysed by acetyl-CoA synthetase: ACICU_00131, ACICU_03505, ACICU_02347.
  4-Hydroxy-2-oxoglutarate <=> Pyruvate + Glyoxylate (R00470, EC 4.1.3.42). Catalysed by 2-dehydro-3-deoxyphosphogluconate aldolase / (4S)-4-hydroxy-2-oxoglutarate aldolase: ACICU_00495.
  N-Formylderivatives => Formate. 10-Formyltetrahydrofolate + H2O <=> Formate + Tetrahydrofolate (R00944, EC 3.5.1.10). Catalysed by formyltetrahydrofolate deformylase: ACICU_00461.
  N-Formylderivatives => Formate. L-Formylkynurenine + H2O <=> Formate + L-Kynurenine (R01959, EC 3.5.1.9). Catalysed by arylformamidase: ACICU_02074.
  meso-Tartaric acid <=> 2-Hydroxy-3-oxosuccinate. meso-Tartaric acid + NAD+ <=> 2-Hydroxy-3-oxosuccinate + NADH + H+ (R02545, EC 1.1.1.93). Catalysed by tartrate dehydrogenase/decarboxylase / D-malate dehydrogenase: ACICU_00802.
  (R,R)-Tartaric acid <=> 2-Hydroxy-3-oxosuccinate. (R,R)-Tartaric acid + NAD+ <=> 2-Hydroxy-3-oxosuccinate + NADH + H+ (R06180, EC 1.1.1.93). Catalysed by tartrate dehydrogenase/decarboxylase / D-malate dehydrogenase: ACICU_00802.

This pathway is Glyoxylate and dicarboxylate metabolism - Acinetobacter baumannii ACICU.
KEGG pathway abc00630
Class: Metabolism > Carbohydrate metabolism

## Modules complete in this genome
  Glyoxylate cycle (M00012)
